334413.6 (emmamglass/PATHGENN): Riboflavin metabolism
Organism: Finegoldia magna ATCC 29328
3 reactions and 3 genes.
The model file names no subsystems; reactions are grouped by the subsystem or pathway that their identifiers have in BiGG, VMH, KEGG or MetaCyc, so a group may be only a fragment of its pathway.
Gene identifiers with a prefix, such as fma:FMG_0763, appear to be sequence matches in KEGG and can belong to other species.

- Riboflavin + ATP ⇌ ADP + FMN in the cytosol. ATP:riboflavin 5'-phosphotransferase (EC 2.7.1.26), encoded by fma:FMG_0763 or sbr:SY1_23010.
- ATP + FMN → FAD + PPi in the cytosol. ATP:FMN adenylyltransferase (EC 2.7.7.2), encoded by fma:FMG_0763 or sbr:SY1_23010.
- 5-Amino-6--5-phosphoribitylaminouracil + H2O → 4--1-D-Ribitylamino-5-aminouracil + Phosphate in the cytosol. 5-amino-6-(5-phosphoribitylamino)uracil phosphatase (EC 3.1.3.-, 3.1.3.104), encoded by sga:GALLO_0351.

Genes: fma:FMG_0763, sbr:SY1_23010, sga:GALLO_0351